One subsystem of L_salivarius (behzadk/ParaGEM), a genome-scale metabolic model of an organism or community that the file does not name: 10 reactions and 8 genes.
The model file names no subsystems; reactions are grouped by the subsystem or pathway that their identifiers have in BiGG, VMH, KEGG or MetaCyc, so a group may be only a fragment of its pathway.

1. Acetate kinase, EC 2.7.2.15
   Acetate + ATP ⇌ Acetyl phosphate + ADP  (cytosol)
   Genes: KRM70619_1

2. Phosphotransacetylase, EC 2.3.1.8
   Acetyl-CoA + Phosphate ⇌ Acetyl phosphate + CoA  (cytosol)
   Genes: KRM70657_1

3. Acetyl-CoA synthetase, EC 6.2.1.1
   Acetate + ATP + CoA → Acetyl-CoA + AMP + Diphosphate  (cytosol)

4. Acetaldehyde dehydrogenase (acetylating), EC 1.2.1.10
   Acetaldehyde + CoA + NAD+ ⇌ Acetyl-CoA + H+ + NADH  (cytosol)
   Genes: KRM68921_1

5. Acetaldehyde dehydrogenase
   Acetyl-CoA + 2 H+ + 2 NADH → CoA + Ethanol + 2 NAD+  (cytosol)
   Genes: KRM68921_1

6. Alcohol dehydrogenase (ethanol), EC 1.1.1.71
   Ethanol + NAD+ ⇌ Acetaldehyde + H+ + NADH  (cytosol)
   Genes: KRM68921_1

7. D-Lactaldehyde NAD+ oxidoreductase (glutathione-formylating)
   Reduced glutathione + D-Lactaldehyde + NAD+ ⇌ H+ + (R)-S-Lactoylglutathione + NADH  (cytosol)

8. D-lactate dehydrogenase, EC 1.1.1.28
   D-Lactate + NAD+ ⇌ H+ + NADH + Pyruvate  (cytosol)
   Genes: KRM68934_1 or KRM69485_1

9. Pyruvate formate lyase, EC 2.3.1.54
   CoA + Pyruvate → Acetyl-CoA + Formate  (cytosol)
   Genes: KRM68954_1 or (KRM68954_1 and KRM68955_1)

10. Pyruvate Oxidase (2)
   H+ + H2O + 1.5 O2 + Phosphate + Pyruvate → Acetyl phosphate + CO2 + 2 Hydrogen peroxide  (cytosol)
   Genes: KRM69785_1

Subsystem: Pyruvate metabolism